# Cardiolipin Biosynthesis CL(i-12:0/a-13:0/i-18:0/i-16:0) (SMP0049670, PW050578)

Organism: Homo sapiens
Category: Disease

## Reactions and transport
1. NADH + Dihydroxyacetone phosphate + Hydrogen Ion => NAD + Glycerol 3-phosphate; enzyme: Glycerol-3-phosphate dehydrogenase [NAD(+)], cytoplasmic (GPD1)
2. Isododecanoyl-CoA + Glycerol 3-phosphate => Coenzyme A + LPA(i-12:0/0:0); enzyme: Glycerol-3-phosphate acyltransferase 1, mitochondrial (GPAM)
3. LPA(i-12:0/0:0) + Anteisotridecanoyl-CoA => Coenzyme A + PA(i-12:0/a-13:0); enzyme: 1-acyl-sn-glycerol-3-phosphate acyltransferase epsilon (AGPAT5)
4. Cytidine triphosphate + PA(i-12:0/a-13:0) => CDP-DG(i-12:0/a-13:0) + Pyrophosphate; enzyme: Phosphatidate cytidylyltransferase 2 (CDS2); EC 2.7.7.41
5. CDP-DG(i-12:0/a-13:0) + Glycerol 3-phosphate => Cytidine monophosphate + PGP(i-12:0/a-13:0); enzyme: CDP-diacylglycerol--glycerol-3-phosphate 3-phosphatidyltransferase, mitochondrial (PGS1); EC 2.7.8.5
6. Water + PGP(i-12:0/a-13:0) => PG(i-12:0/a-13:0) + Phosphate; enzyme: Phosphatidylglycerophosphatase and protein-tyrosine phosphatase 1 (PTPMT1)
7. CDP-DG(i-18:0/i-16:0) + PG(i-12:0/a-13:0) => Cytidine monophosphate + CL(i-12:0/a-13:0/i-18:0/i-16:0); enzyme: Cardiolipin synthase (CRLS1)

## Linked pathways
Glycolysis via Dihydroxyacetone phosphate

## Proteins
Phosphatidate cytidylyltransferase 2 (CDS2, O95674); Cardiolipin synthase (CRLS1, Q9UJA2); CDP-diacylglycerol--glycerol-3-phosphate 3-phosphatidyltransferase, mitochondrial (PGS1, Q32NB8); Glycerol-3-phosphate acyltransferase 1, mitochondrial (GPAM, Q9HCL2); Glycerol-3-phosphate dehydrogenase [NAD(+)], cytoplasmic (GPD1, P21695); Phosphatidylglycerophosphatase and protein-tyrosine phosphatase 1 (PTPMT1, Q8WUK0); 1-acyl-sn-glycerol-3-phosphate acyltransferase epsilon (AGPAT5, Q9NUQ2)

## Metabolites
Anteisotridecanoyl-CoA; CDP-DG(i-12:0/a-13:0); CDP-DG(i-18:0/i-16:0); CL(i-12:0/a-13:0/i-18:0/i-16:0); Coenzyme A; Cytidine monophosphate; Cytidine triphosphate; Dihydroxyacetone phosphate; Glycerol 3-phosphate; Hydrogen Ion; Isododecanoyl-CoA; LPA(i-12:0/0:0); NAD; NADH; PA(i-12:0/a-13:0); PG(i-12:0/a-13:0); PGP(i-12:0/a-13:0); Phosphate; Pyrophosphate; Water

## Description
Cardiolipin (CL) is an important component of the inner mitochondrial membrane where it constitutes about 20% of the total lipid composition. It is essential for the optimal function of numerous enzymes that are involved in mitochondrial energy metabolism. (Wikipedia) Cardiolipin biosynthesis occurs mainly in the mitochondria, but there also exists an alternative synthesis route for CDP-diacylglycerol that takes place in the endoplasmic reticulum. This second route may supplement this pathway. All membrane-localized enzymes are coloured dark green in the image. First, dihydroxyacetone phosphate (or glycerone phosphate) from glycolysis is used by the cytosolic enzyme glycerol-3-phosphate dehydrogenase [NAD(+)] to synthesize sn-glycerol 3-phosphate. Second, the mitochondrial outer membrane enzyme glycerol-3-phosphate acyltransferase esterifies an acyl-group to the sn-1 position of sn-glycerol 3-phosphate to form 1-acyl-sn-glycerol 3-phosphate (lysophosphatidic acid or LPA). Third, the enzyme 1-acyl-sn-glycerol-3-phosphate acyltransferase converts LPA into phosphatidic acid (PA or 1,2-diacyl-sn-glycerol 3-phosphate) by esterifying an acyl-group to the sn-2 position of the glycerol backbone. PA is then transferred to the inner mitochondrial membrane to continue cardiolipin synthesis. Fourth, magnesium-dependent phosphatidate cytidylyltransferase catalyzes the conversion of PA into CDP-diacylglycerol. Fifth, CDP-diacylglycerol--glycerol-3-phosphate 3-phosphatidyltransferase synthesizes phosphatidylglycerophosphate (PGP). Sixth, phosphatidylglycerophosphatase and protein-tyrosine phosphatase dephosphorylates PGP to form phosphatidylglycerol (PG). Last, cardiolipin synthase catalyzes the synthesis of cardiolipin by transferring a phosphatidyl group from a second CDP-diacylglycerol to PG. It requires a divalent metal cation cofactor. Newly synthesized cardiolipins undergo remodeling, a process carried out by the enzyme tafazzin. A mutated tafazzin gene disrupts this post-synthetic remodeling and causes Barth syndrome (BTHS), an X-linked human disease (PMID: 16973164). BTHS patients seem to lack acyl specificity and consequently, many potential cardiolipin species can exist (PMID: 16226238).

## References
PMID 16678169, PMID 21173190, PMID 22409430, PMID 18238778, PMID 16460752, PMID 24549054, PMID 7772607, PMID 14702039, PMID 17974005